AGORA2 Escherichia coli 96 0932: Valine, leucine, and isoleucine metabolism
Organism: Escherichia coli 96 0932
32 reactions and 35 genes.

1. acyl-CoA dehydrogenase (Isobutiryl-CoA) (ACOADH2), EC 1.3.8.1
   2 isobutyryl-CoA(4-) + O2 => 2 2-Methylprop-2-enoyl-CoA + 2 H2O  (cytosol)
   Genes: EC960932_RS22210

2. (2S)-alpha-Leucine 2,3-aminomutase (ALAM)
   L-leucine <=> (3R)-beta-Leucine  (cytosol)
   Genes: EC960932_RS10020

3. dihydroxy-acid dehydratase (2,3-dihydroxy-3-methylbutanoate) (DHAD1), EC 4.2.1.9
   (R)-2,3-Dihydroxy-3-methylbutanoate => 3-methyl-2-oxobutanoate + H2O  (cytosol)
   Genes: 1005413.3.4722.peg

4. 3-methyl-2-oxobutanoate synthase (3MOBS), EC 2.3.3.13, 4.1.3.12
   3-Carboxy-3-hydroxy-4-methylpentanoate + CoA + H+ <=> 3-methyl-2-oxobutanoate + Acetyl-CoA + H2O  (cytosol)
   Genes: 1005413.3.300.peg

5. Valine Transaminase (VALTA), EC 2.6.1.42, 2.6.1.6
   2-Oxoglutarate + L-valine <=> 3-methyl-2-oxobutanoate + L-glutamate  (cytosol)
   Genes: 1005413.3.4721_18.peg

6. Valine-pyruvate aminotransferase, reversible (VPAMTr), EC 2.6.1.66
   Pyruvate + L-valine <=> 3-methyl-2-oxobutanoate + L-alanine  (cytosol)
   Genes: 1005413.3.4476.peg

7. Isoleucine Transaminase (ILETA), EC 2.6.1.42
   2-Oxoglutarate + L-isoleucine <=> 3-methyl-2-oxopentanoate + L-glutamate  (cytosol)
   Genes: 1005413.3.4721_18.peg

8. 2-oxoisovalerate dehydrogenase (acylating; 3-methyl-2-oxopentanoate) (OIVD3), EC 1.2.1.25
   3-methyl-2-oxopentanoate + CoA + NAD+ => 2-methylbutanoyl-CoA(4-) + CO2 + NADH  (cytosol)

9. (S)-2-methylbutanoyl-CoA:oxygen 2,3-oxidoreductase (ACOAD20), EC 1.3.8.1
   2 2-methylbutanoyl-CoA(4-) + O2 => 2 2-methylcrotonoyl-CoA(4-) + 2 H2O  (cytosol)
   Genes: EC960932_RS22210

10. Leucine Transaminase (LEUTA), EC 2.6.1.42, 2.6.1.6, 2.6.1.67
   2-Oxoglutarate + L-leucine <=> 4-methyl-2-oxopentanoate + L-glutamate  (cytosol)
   Genes: 1005413.3.4721_18.peg

11. 2-oxoisovalerate dehydrogenase (acylating; 4-methyl-2-oxopentaoate) (OIVD1r), EC 1.2.1.25
   4-methyl-2-oxopentanoate + CoA + NAD+ <=> CO2 + Isovaleryl-CoA + NADH  (cytosol)

12. 3 hydroxyisobutyrate dehydrogenase (HIBD), EC 1.1.1.31
   3-hydroxy-2-methylpropanoate + NAD+ => 2-methyl-3-oxopropanoate + H+ + NADH  (cytosol)
   Genes: EC960932_RS02255 or EC960932_RS09665

13. (2R,3S)-3-methylmalate:NAD+ oxidoreductase (IPMD2)
   D-erythro-3-Methylmalate + NAD+ => 2-Oxobutanoate + CO2 + NADH  (cytosol)
   Genes: 1005413.3.299.peg

14. (S)-2-Aceto-2-hydroxybutanoate pyruvate-lyase (carboxylating) (ACHBPL), EC 2.2.1.6
   2-Oxobutanoate + Hydroxy ethyl Thiamin diphosphate <=> (S)-2-Aceto-2-hydroxybutanoate + Thiamine diphosphate  (cytosol)
   Genes: 1005413.3.304_6.peg or 1005413.3.305_7.peg or 1005413.3.4629_7.peg or 1005413.3.4630_6.peg or 1005413.3.4719_6.peg or 1005413.3.4720_7.peg

15. (S)-2-Aceto-2-hydroxybutanoate isomerase (2AHBUTI), EC 1.1.1.86, 5.4.99.3
   (S)-2-Aceto-2-hydroxybutanoate <=> (R)-3-Hydroxy-3-methyl-2-oxopentanoate  (cytosol)
   Genes: (EC960932_RS02610 or WP_001301798.1) or (WP_001301798.1 or EC960932_RS02610)

16. (R)-2,3-Dihydroxy-3-methylpentanoate:NADP+ oxidoreductase (23DHMPO), EC 1.1.1.86
   (R)-2,3-Dihydroxy-3-methylpentanoate + NADP+ <=> (R)-3-Hydroxy-3-methyl-2-oxopentanoate + H+ + NADPH  (cytosol)
   Genes: (EC960932_RS02610 or WP_001301798.1) or (WP_001301798.1 or EC960932_RS02610)

17. ketol-acid reductoisomerase (2-Acetolactate) (KARA2), EC 1.1.1.86
   (S)-2-Aceto-2-hydroxybutanoate + H+ + NADPH <=> (R)-2,3-Dihydroxy-3-methylpentanoate + NADP+  (cytosol)
   Genes: 1005413.3.4725.peg

18. Dihydroxy-acid dehydratase (2,3-dihydroxy-3-methylpentanoate) (DHAD2), EC 4.2.1.9
   (R)-2,3-Dihydroxy-3-methylpentanoate => 3-methyl-2-oxopentanoate + H2O  (cytosol)
   Genes: 1005413.3.4722.peg

19. pyruvatethiamin diphosphate acetaldehydetransferase (ACLS_a), EC 2.2.1.6
   H+ + Pyruvate + Thiamine diphosphate => CO2 + Hydroxy ethyl Thiamin diphosphate  (cytosol)
   Genes: ((EC960932_RS03050 or EC960932_RS23040 or EC960932_RS02640) and (EC960932_RS03055 or EC960932_RS23035 or EC960932_RS02635 or WP_001301948.1)) or (EC960932_RS22870 or WP_000003820.1) or (WP_000751612.1 or WP_000168421.1)

20. 2-Acetolactate pyruvate-lyase (carboxylating) (ACLS_b), EC 2.2.1.6
   (S)-2-Acetolactate + Thiamine diphosphate <=> Hydroxy ethyl Thiamin diphosphate + Pyruvate  (cytosol)
   Genes: 1005413.3.304_6.peg or 1005413.3.305_7.peg or 1005413.3.4629_7.peg or 1005413.3.4630_6.peg or 1005413.3.4719_6.peg or 1005413.3.4720_7.peg

21. acetolactate synthase (ACLS), EC 2.2.1.6
   H+ + 2 Pyruvate => (S)-2-Acetolactate + CO2  (cytosol)
   Genes: WP_000751612.1 or WP_000168421.1

22. (S)-2-Acetolactate isomerase (ALACI), EC 5.4.99.3, 1.1.1.86
   (S)-2-Acetolactate <=> 2-Oxo-3-hydroxyisovalerate  (cytosol)
   Genes: 1005413.3.4725.peg

23. ketol-acid reductoisomerase (2,3-dihydroxy-3-methylbutanoate) (KARA3), EC 1.1.1.86
   (R)-2,3-Dihydroxy-3-methylbutanoate + NADP+ <=> 2-Oxo-3-hydroxyisovalerate + H+ + NADPH  (cytosol)
   Genes: 1005413.3.4725.peg

24. ketol-acid reductoisomerase (2,3-dihydroxy-3-methylbutanoate) (KARA1), EC 1.1.1.86
   (R)-2,3-Dihydroxy-3-methylbutanoate + NADP+ <=> (S)-2-Acetolactate + H+ + NADPH  (cytosol)
   Genes: 1005413.3.4725.peg

25. Lipoamide synthase (LPAMS), EC 1.2.4.1
   S-Acetyldihydrolipoamide + Thiamine diphosphate => Hydroxy ethyl Thiamin diphosphate + lipoamide  (cytosol)
   Genes: WP_000003820.1 or EC960932_RS22870

26. 3-isopropylmalate dehydrogenase (EC 1.1.1.85) (IPMDr)
   3-Carboxy-2-hydroxy-4-methylpentanoate + NAD+ <=> 3-Carboxy-4-methyl-2-oxopentanoate + H+ + NADH  (cytosol)
   Genes: 1005413.3.299.peg

27. 2-Oxo-4-methyl-3-carboxypentanoate decarboxylation (OMCDC), EC 1.1.1.85
   3-Carboxy-4-methyl-2-oxopentanoate + H+ => 4-methyl-2-oxopentanoate + CO2  (cytosol)

28. 3-isopropylmalate dehydratase (IPPMIa), EC 4.2.1.33
   3-Carboxy-2-hydroxy-4-methylpentanoate <=> 2-Isopropylmaleate + H2O  (cytosol)
   Genes: 1005413.3.297_16.peg or 1005413.3.298_15.peg

29. 2-isopropylmalate hydratase (IPPMIb), EC 4.2.1.33
   2-Isopropylmaleate + H2O <=> 3-Carboxy-3-hydroxy-4-methylpentanoate  (cytosol)
   Genes: 1005413.3.297_16.peg or 1005413.3.298_15.peg

30. 2-Methylacetyl-CoA thiolase (MACCOAT), EC 2.3.1.16
   2-methylacetoacetyl-CoA(4-) + CoA => Acetyl-CoA + Propanoyl-CoA  (cytosol)
   Genes: EC960932_RS09660 or EC960932_RS02260

31. Methylmalonyl Coenzyme A Decarboxylase (MMCD), EC 4.1.1.9
   H+ + (S)-methylmalonyl-CoA(5-) => CO2 + Propanoyl-CoA  (cytosol)
   Genes: WP_000122080.1 or EC960932_RS06960

32. (2R,3S)-2-methylmalyl-CoA hydro-lyase (2-methylfumaryl-CoA-forming) (MMCOAHL)
   L-erythro-3-Methylmalyl-CoA <=> H2O + H+ + Mesaconyl-CoA  (cytosol)
   Genes: EC960932_RS09665 or EC960932_RS02255